Tyrosine metabolism in an organism or community that the file does not name
Subsystem of 12918_2017_441_MOESM3_ESM (jcapels/boimmg), a genome-scale metabolic model of an organism or community that the file does not name. It holds 5 reactions and 6 genes.

1. fumarylacetoacetase (FAA)
   4-Fumarylacetoacetate + H2O -> Acetoacetate + Fumarate + H+  (cytoplasm)
   Genes: evm.model.NODE_4354_length_201559_cov_25.978880.26

2. L-tyrosine:2-oxoglutarate aminotransferase (TAT)
   2-Oxoglutarate + L-Tyrosine <-> 3-(4-Hydroxyphenyl)pyruvate + L-Glutamate  (cytoplasm)
   Genes: NSV4U004634.m.21771

3. 3-(4-Hydroxyphenyl)pyruvate keto-enol-isomerase (34HPPYRI), EC 5.3.2.1, 5.3.2.6
   3-(4-Hydroxyphenyl)pyruvate <-> 2-Hydroxy-3-(4-hydroxyphenyl)propenoate  (cytoplasm)
   Genes: evm.model.NODE_8916_length_10508_cov_23.137039.2

4. p-hydroxyphenylpyruvate dioxygenase (HPPD)
   3-(4-Hydroxyphenyl)pyruvate + O2 -> CO2 + Homogentisate  (cytoplasm)
   Genes: evm.model.NODE_2177_length_31239_cov_32.154549.5 or NSV4U001396.m.16579

5. homogentisate 1,2-dioxygenase (HGDO)
   Homogentisate + O2 -> 4-Maleylacetoacetate + H+  (cytoplasm)
   Genes: evm.model.NODE_2838_length_24726_cov_48.417618.5

Genes: evm.model.NODE_8916_length_10508_cov_23.137039.2, evm.model.NODE_4354_length_201559_cov_25.978880.26, evm.model.NODE_2838_length_24726_cov_48.417618.5, evm.model.NODE_2177_length_31239_cov_32.154549.5, NSV4U001396.m.16579, NSV4U004634.m.21771